Path2Models BMID000000140493: Synthesis and degradation of ketone bodies
Organism: Methanocaldococcus jannaschii (strain ATCC 43067 / DSM 2661 / JAL-1 / JCM 10045 / NBRC 100440)
2 reactions and 2 genes.
The model assigns no subsystems; reactions are grouped by the KEGG pathway of their KEGG reaction, so a group may be only a fragment of its pathway. Arrows are two-way because the pipeline did not curate directions.

reaction | equation | compartment | EC | gene rule | PMID
acetyl-CoA:acetoacetyl-CoA C-acetyltransferase (thioester-hydrolysing, carboxymethyl-forming) | H(+) + CoA + (3S)-3-hydroxy-3-methylglutaryl-CoA(5-) <=> acetoacetyl-CoA(4-) + H2O + acetyl-CoA(4-) | intracellular | 2.3.3.10, 4.1.3.5 | MJ_RS08255 | -
Acetyl-CoA:acetyl-CoA C-acetyltransferase | CoA + acetoacetyl-CoA(4-) <=> 2 acetyl-CoA(4-) | intracellular | 2.3.1.16, 2.3.1.9 | MJ_RS08270 | -